blankName (saracardoso/Metabolic_Models): Transport reactions (part 3 of 21)
Organism: Homo sapiens
4034 reactions and 586 genes.

320. MAR06242
   2 Na+ [extracellular] + noradrenaline [extracellular] → 2 Na+ [cytosol] + noradrenaline [cytosol]
   Genes: SLC6A2 or SLC6A3 Closed in the default model.

321. Secretion of Noradrenaline  via Secretory Vesicle (ATP Driven), EC 2.7.7.18
   ATP [cytosol] + H2O [cytosol] + noradrenaline [cytosol] → ADP [cytosol] + H+ [cytosol] + noradrenaline [extracellular] + Pi [cytosol]
   Genes: SLC18A1 or SLC18A2
   Evidence: PMID 12827358, 15383652 Closed in the default model.

322. MAR09615
   Na+ [extracellular] + noradrenaline [extracellular] → Na+ [cytosol] + noradrenaline [cytosol]
   Genes: SLC6A2 or SLC6A3 Closed in the default model.

323. Bile Acid Intracellular Transport, EC 6.2.1.5
   taurocholate [extracellular] ⇌ taurocholate [cytosol]

324. MAR01331
   prostaglandin D2 [cytosol] ⇌ prostaglandin D2 [endoplasmic reticulum]

325. MAR05443
   ATP [cytosol] + glutathionyl-leukotriene C4 [cytosol] + H2O [cytosol] → ADP [cytosol] + glutathionyl-leukotriene C4 [extracellular] + H+ [cytosol] + Pi [cytosol]
   Genes: ABCC5 Closed in the default model.

326. MAR06108
   bilirubin [extracellular] + glutathionyl-leukotriene C4 [cytosol] + HCO3- [cytosol] → bilirubin [cytosol] + glutathionyl-leukotriene C4 [extracellular] + HCO3- [extracellular]
   Genes: SLCO1A2 and SLCO1B3
   Evidence: PMID 14579113, 11076396 Closed in the default model.

327. MAR06117
   glutathionyl-leukotriene C4 [cytosol] + HCO3- [cytosol] + reverse triiodthyronine [extracellular] → glutathionyl-leukotriene C4 [extracellular] + HCO3- [extracellular] + reverse triiodthyronine [cytosol]
   Genes: SLCO1A2 and SLCO1B3
   Evidence: PMID 14579113, 11076396 Closed in the default model.

328. MAR06257
   reverse triiodthyronine [cytosol] → reverse triiodthyronine [extracellular]
   Genes: SLCO4A1 or SLCO1B1 or SLCO1C1
   Evidence: PMID 12883891, 12856180, 11023036, 1554704, 18021224, 4553030, 793184, 8725559, 8781017, 12739169 Closed in the default model.

329. MAR06118
   HCO3- [cytosol] + reverse triiodthyronine [extracellular] + S-glutathionyl-2-4-dinitrobenzene [cytosol] → HCO3- [extracellular] + reverse triiodthyronine [cytosol] + S-glutathionyl-2-4-dinitrobenzene [extracellular]
   Genes: SLCO1A2 and SLCO1B3
   Evidence: PMID 14579113, 11076396 Closed in the default model.

330. MAR06119
   HCO3- [cytosol] + reverse triiodthyronine [extracellular] + S-glutathionyl-ethacrynic acid [cytosol] → HCO3- [extracellular] + reverse triiodthyronine [cytosol] + S-glutathionyl-ethacrynic acid [extracellular]
   Genes: SLCO1A2 and SLCO1B3
   Evidence: PMID 14579113, 11076396 Closed in the default model.

331. MAR06123
   arachidonate [extracellular] + glutathionyl-leukotriene C4 [cytosol] + HCO3- [cytosol] → arachidonate [cytosol] + glutathionyl-leukotriene C4 [extracellular] + HCO3- [extracellular]
   Genes: SLCO1B1
   Evidence: PMID 14579113, 11076396 Closed in the default model.

332. MAR00411
   arachidonate [cytosol] + ATP [cytosol] + H2O [cytosol] → ADP [cytosol] + arachidonate [extracellular] + H+ [cytosol] + Pi [cytosol]
   Genes: ABCA1
   Evidence: PMID 16858612

333. MAR00016
   0.0001 (10Z)-heptadecenoic acid + 0.0023 (11Z,14Z)-eicosadienoic acid + 0.0003 (11Z,14Z,17Z)-eicosatrienoic acid + 0.0002 (13Z)-eicosenoic acid + 0.003 (13Z)-octadecenoic acid + 0.0001 (13Z,16Z)-docosadienoic acid + 0.0001 (4Z,7Z,10Z,13Z,16Z)-DPA + 0.0001 (6Z,9Z)-octadecadienoic acid + 0.0001 (6Z,9Z,12Z,15Z,18Z)-TPA + 0.0001 (6Z,9Z,12Z,15Z,18Z,21Z)-THA + 0.0001 (7Z)-octadecenoic acid + 0.0004 (7Z)-tetradecenoic acid + 0.0023 (9E)-tetradecenoic acid + 0.0001 (9Z,12Z,15Z,18Z)-TTA + 0.0001 (9Z,12Z,15Z,18Z,21Z)-TPA + 0.0001 10,13,16,19-docosatetraenoic acid + 0.0001 10,13,16-docosatriynoic acid + 0.0001 12,15,18,21-tetracosatetraenoic acid + 0.0001 13,16,19-docosatrienoic acid + 0.0045 7-palmitoleic acid + 0.0002 8,11-eicosadienoic acid + 0.001 9-eicosenoic acid + 0.0037 9-heptadecylenic acid + 0.0008 adrenic acid + 0.0051 arachidonate + 0.0002 behenic acid + 0.0001 cerotic acid + 0.0001 cis-cetoleic acid + 0.0002 cis-erucic acid + 0.0046 cis-gondoic acid + 0.0204 cis-vaccenic acid + 0.0012 DHA + 0.0021 dihomo-gamma-linolenate + 0.0009 DPA + 0.0009 eicosanoate + 0.0001 elaidate + 0.0009 EPA + 0.0005 gamma-linolenate + 0.0001 henicosanoic acid + 0.0061 lauric acid + 0.0001 lignocerate + 0.1573 linoleate + 0.0073 linolenate + 0.0001 margaric acid + 0.0001 mead acid + 0.035 myristic acid + 0.0001 nervonic acid + 0.0001 nonadecylic acid + 0.383 oleate + 0.0004 omega-3-arachidonic acid + 0.2478 palmitate + 0.0395 palmitolate + 0.0039 pentadecylic acid + 0.0001 physeteric acid + 0.0613 stearate + 0.0001 stearidonic acid + 0.0001 tricosanoic acid + 0.0001 tridecylic acid + 0.0001 ximenic acid → NEFA blood pool out  (extracellular) Closed in the default model.

334. MAR00408
   arachidonate [extracellular] → arachidonate [cytosol]
   Genes: SLC27A6 or FABP3 or SLC27A1 or CD36 or SLC27A3 or FABP2 or FABP1 or FABP7 or FABP5 or SLC27A4 or FABP6 or FABP4 or FABP12 or FABP9
   Evidence: PMID 12883891, 12856180, 11023036, 1554704, 18021224, 4553030, 793184, 8725559, 8781017, 12739169 Closed in the default model.

335. MAR00984
   arachidonate [cytosol] ⇌ arachidonate [nucleus]

336. Intracellular Transport
   arachidonate [cytosol] → arachidonate [endoplasmic reticulum] Closed in the default model.

337. ATP-Binding Cassette (ABC) Tcdb:3.A.1.203.3
   arachidonate [cytosol] + ATP [cytosol] + H2O [cytosol] → ADP [cytosol] + arachidonate [peroxisome] + H+ [cytosol] + Pi [cytosol]
   Genes: ABCD1
   Evidence: PMID 18619829

338. Utilized Transport
   arachidonate [cytosol] + L-carnitine [endoplasmic reticulum] → arachidonate [endoplasmic reticulum] + L-carnitine [cytosol]
   Evidence: PMID 17466261 Closed in the default model.

339. MAR08676
   L-carnitine [cytosol] → L-carnitine [extracellular]
   Genes: SLC22A4 or SLC22A5 Closed in the default model.

340. MAR08677
   L-carnitine [extracellular] + Na+ [extracellular] → L-carnitine [cytosol] + Na+ [cytosol]
   Genes: SLC22A16 or SLC22A15 or SLC22A5 Closed in the default model.

341. MAR00158
   butyryl-CoA [mitochondria] + L-carnitine [cytosol] ⇌ butyryl-CoA [cytosol] + L-carnitine [mitochondria]
   Genes: ELOVL5 or AGPAT4 or PNPLA3 or TAFAZZIN or LPCAT3 or LPGAT1 or MBOAT7 or ESCO1 or MBOAT2 or EGFR or OXSM or AGPAT3 or SLC33A1 or ELOVL6 or ESCO2 or LPCAT4 or HYAL3 or ELOVL2
   Evidence: PMID 14598172, 6361812, 8132483

342. MAR00157
   butyryl-CoA [cytosol] → butyryl-CoA [mitochondria] Closed in the default model.

343. Transport of Hexadecenoate (N-C16:1) via Carnitine Antiport, Mitochondrial, EC 2.7.1.91
   L-carnitine [mitochondria] + palmitolate [cytosol] → L-carnitine [cytosol] + palmitolate [mitochondria]
   Evidence: PMID 22041191 Closed in the default model.

344. MAR02590
   L-carnitine [cytosol] → L-carnitine [mitochondria]
   Genes: SLC25A20 or SLC22A5
   Evidence: PMID 10460205, 1296165, 16288981, 17466261, 2199597, 6219439, 6361812, 8353366 Closed in the default model.

345. MAR03026
   L-carnitine [cytosol] ⇌ L-carnitine [peroxisome]
   Genes: SLC22A5
   Evidence: PMID 10460205, 1296165, 16288981, 17466261, 2199597, 6219439, 6361812, 8353366

346. Esterification of Butyrylcoa to Butyrylcarnitine for Transport
   butyryl-CoA + L-carnitine ⇌ CoA + O-butanoylcarnitine  (peroxisome)
   Genes: CROT
   Evidence: PMID 11356164, 15492013

347. Transport of Bytyrylcarnitine from Peroxisomes
   O-butanoylcarnitine [peroxisome] ⇌ O-butanoylcarnitine [cytosol]
   Genes: SLC25A20
   Evidence: PMID 11257506

348. Transport of Bytyrylcarnitine into Mitochondrial Matrix
   O-butanoylcarnitine [cytosol] → O-butanoylcarnitine [mitochondria]
   Genes: SLC25A20
   Evidence: PMID 11257506 Closed in the default model.

349. Transport of Butyryl Carnitine
   O-butanoylcarnitine [extracellular] ⇌ O-butanoylcarnitine [cytosol]

350. Esterification of Of Hexanoylcoa for Transport into Cytosol
   hexanoyl-CoA + L-carnitine → CoA + Hexanoyl Carnitine  (peroxisome)
   Genes: CROT
   Evidence: PMID 15492013 Closed in the default model.

351. Transport of Hexanoylcarnitine into Cytosol
   Hexanoyl Carnitine [peroxisome] → Hexanoyl Carnitine [cytosol]
   Genes: SLC25A20
   Evidence: PMID 11257506 Closed in the default model.

352. Transport of Hexanoyl Carnitine
   Hexanoyl Carnitine [extracellular] ⇌ Hexanoyl Carnitine [cytosol]

353. MAR02777
   L-carnitine [cytosol] ⇌ L-carnitine [endoplasmic reticulum]
   Genes: SLC22A5
   Evidence: PMID 10460205, 1296165, 16288981, 17466261, 2199597, 6219439, 6361812, 8353366

354. Utilized Transport
   L-carnitine [endoplasmic reticulum] + palmitate [cytosol] → L-carnitine [cytosol] + palmitate [endoplasmic reticulum]
   Evidence: PMID 17466261 Closed in the default model.

355. L-Carnitine Outward Transport (H+ Antiport)
   H+ [extracellular] + L-carnitine [cytosol] → H+ [cytosol] + L-carnitine [extracellular]
   Genes: SLC22A4
   Evidence: PMID 12883891 Closed in the default model.

356. Carnitine Transport by Atb0
   chloride [extracellular] + L-carnitine [extracellular] + 2 Na+ [extracellular] → chloride [cytosol] + L-carnitine [cytosol] + 2 Na+ [cytosol]
   Genes: SLC6A14 Closed in the default model.

357. Facilitated Diffusion
   L-carnitine [cytosol] + L-palmitoylcarnitine [peroxisome] → L-carnitine [peroxisome] + L-palmitoylcarnitine [cytosol]
   Evidence: PMID 14598172, 1735445, 18406340, 1988962, 2351134, 2355017, 6361812, 7892212, 8132483 Closed in the default model.

358. Transport of L-Palmitoylcarnitine
   L-palmitoylcarnitine [cytosol] + Na+ [cytosol] → Na+ [extracellular] + L-palmitoylcarnitine [extracellular]
   Genes: SLC22A5

359. Transport of L-Palmitoylcarnitine
   L-palmitoylcarnitine [extracellular] → L-palmitoylcarnitine [cytosol] Closed in the default model.

360. Facilitated Diffusion
   L-carnitine [cytosol] + linoleic-carnitine [peroxisome] → L-carnitine [peroxisome] + linoleic-carnitine [cytosol]
   Evidence: PMID 14598172, 1735445, 18406340, 1988962, 2351134, 2355017, 6361812, 7892212, 8132483 Closed in the default model.

361. Transport of Linoleyl Carnitine, Sodium Symport, EC 3.1.1.4
   linoleic-carnitine [cytosol] + Na+ [cytosol] → Na+ [extracellular] + linoleic-carnitine [extracellular] Closed in the default model.

362. Transport of Linoleyl Carnitine, Diffusion
   linoleic-carnitine [cytosol] ⇌ linoleic-carnitine [extracellular]

363. Transport of Linoleyl Carnitine
   linoleic-carnitine [extracellular] → linoleic-carnitine [cytosol] Closed in the default model.

364. Facilitated Diffusion
   L-carnitine [cytosol] + arachidonyl-carnitine [peroxisome] → arachidonyl-carnitine [cytosol] + L-carnitine [peroxisome]
   Evidence: PMID 14598172, 1735445, 18406340, 1988962, 2351134, 2355017, 6361812, 7892212, 8132483 Closed in the default model.

365. Utilized Transport
   L-carnitine [endoplasmic reticulum] + oleate [cytosol] ⇌ L-carnitine [cytosol] + oleate [endoplasmic reticulum]
   Evidence: PMID 17466261

366. Utilized Transport
   L-carnitine [endoplasmic reticulum] + stearidonic acid [cytosol] ⇌ L-carnitine [cytosol] + stearidonic acid [endoplasmic reticulum]
   Evidence: PMID 17466261

367. Utilized Transport
   gamma-linolenate [endoplasmic reticulum] + L-carnitine [cytosol] → gamma-linolenate [cytosol] + L-carnitine [endoplasmic reticulum]
   Evidence: PMID 17466261 Closed in the default model.

368. MAR00403
   ATP [cytosol] + gamma-linolenate [cytosol] + H2O [cytosol] → ADP [cytosol] + gamma-linolenate [extracellular] + H+ [cytosol] + Pi [cytosol]
   Genes: ABCA1
   Evidence: PMID 16858612

369. MAR00400
   gamma-linolenate [extracellular] → gamma-linolenate [cytosol]
   Genes: SLC27A6 or FABP3 or SLC27A1 or CD36 or SLC27A3 or FABP2 or FABP1 or FABP7 or FABP5 or SLC27A4 or FABP6 or FABP4 or FABP12 or FABP9
   Evidence: PMID 12883891, 12856180, 11023036, 1554704, 18021224, 4553030, 793184, 8725559, 8781017, 12739169 Closed in the default model.

370. Utilized Transport
   L-carnitine [endoplasmic reticulum] + linoleate [cytosol] → L-carnitine [cytosol] + linoleate [endoplasmic reticulum]
   Evidence: PMID 17466261 Closed in the default model.

371. Utilized Transport
   L-carnitine [cytosol] + linolenate [endoplasmic reticulum] → L-carnitine [endoplasmic reticulum] + linolenate [cytosol]
   Evidence: PMID 17466261 Closed in the default model.

372. Utilized Transport
   L-carnitine [endoplasmic reticulum] + palmitolate [cytosol] ⇌ L-carnitine [cytosol] + palmitolate [endoplasmic reticulum]
   Evidence: PMID 17466261

373. Utilized Transport
   dihomo-gamma-linolenate [endoplasmic reticulum] + L-carnitine [cytosol] → dihomo-gamma-linolenate [cytosol] + L-carnitine [endoplasmic reticulum]
   Evidence: PMID 17466261 Closed in the default model.

374. MAR00407
   ATP [cytosol] + dihomo-gamma-linolenate [cytosol] + H2O [cytosol] → ADP [cytosol] + dihomo-gamma-linolenate [extracellular] + H+ [cytosol] + Pi [cytosol]
   Genes: ABCA1
   Evidence: PMID 16858612

375. MAR00404
   dihomo-gamma-linolenate [extracellular] → dihomo-gamma-linolenate [cytosol]
   Genes: SLC27A6 or FABP3 or SLC27A1 or CD36 or SLC27A3 or FABP2 or FABP1 or FABP7 or FABP5 or SLC27A4 or FABP6 or FABP4 or FABP12 or FABP9
   Evidence: PMID 12856180, 12883891, 11023036, 1554704, 18021224, 4553030, 793184, 8725559, 8781017, 12739169 Closed in the default model.

376. Transport of Hexadecenoate (N-C16:1) via Carnitine Antiport, EC 2.7.8.27
   L-carnitine [extracellular] + palmitolate [cytosol] ⇌ L-carnitine [cytosol] + palmitolate [extracellular]
   Evidence: PMID 22041191

377. MAR00225
   palmitolate [extracellular] → palmitolate [cytosol]
   Genes: SLC27A6 or FABP3 or SLC27A1 or CD36 or SLC27A3 or FABP2 or FABP1 or FABP7 or FABP5 or SLC27A4 or FABP6 or FABP4 or FABP12 or FABP9
   Evidence: PMID 12856180, 12883891, 11023036, 1554704, 18021224, 4553030, 793184, 8725559, 8781017, 12739169 Closed in the default model.

378. MAR00231
   ATP [cytosol] + H2O [cytosol] + palmitolate [cytosol] → ADP [cytosol] + H+ [cytosol] + palmitolate [extracellular] + Pi [cytosol]
   Genes: ABCA1
   Evidence: PMID 16858612 Closed in the default model.

379. MAR00351
   ATP [cytosol] + H2O [cytosol] + linolenate [cytosol] → ADP [cytosol] + H+ [cytosol] + linolenate [extracellular] + Pi [cytosol]
   Genes: ABCA1
   Evidence: PMID 16858612 Closed in the default model.

380. MAR00348
   linolenate [extracellular] → linolenate [cytosol]
   Genes: SLC27A6 or FABP3 or SLC27A1 or CD36 or SLC27A3 or FABP2 or FABP1 or FABP7 or FABP5 or SLC27A4 or FABP6 or FABP4 or FABP12 or FABP9
   Evidence: PMID 12883891, 12856180, 11023036, 1554704, 18021224, 4553030, 793184, 8725559, 8781017, 12739169

381. Transport of Octadecenoyl Coeznyme A into the Enterocytes
   2 oleate [cytosol] ⇌ 2 oleate [endoplasmic reticulum]
   Genes: FABP1
   Evidence: PMID 9555061, 18511927, 9054409, 9082452, 19019918

382. Palmitate Er Export
   palmitate [endoplasmic reticulum] → palmitate [cytosol]

383. MAR00224
   ATP [cytosol] + H2O [cytosol] + palmitate [cytosol] → ADP [cytosol] + H+ [cytosol] + palmitate [extracellular] + Pi [cytosol]
   Genes: ABCA1
   Evidence: PMID 16858612 Closed in the default model.

384. MAR00216
   palmitate [extracellular] → palmitate [cytosol]
   Genes: SLC27A6 or FABP3 or SLC27A1 or CD36 or SLC27A3 or FABP2 or FABP1 or FABP7 or FABP5 or SLC27A4 or FABP6 or FABP4 or FABP12 or FABP9
   Evidence: PMID 12883891, 12856180, 11023036, 1554704, 18021224, 4553030, 793184, 8725559, 8781017, 12739169 Closed in the default model.

385. ATP-Binding Cassette (ABC) Tcdb:3.A.1.203.3
   ATP [cytosol] + H2O [cytosol] + palmitate [cytosol] → ADP [cytosol] + H+ [cytosol] + palmitate [peroxisome] + Pi [cytosol]
   Genes: ABCD1
   Evidence: PMID 18619829 Closed in the default model.

386. MAR09678
   palmitate [peroxisome] → palmitate [cytosol] Closed in the default model.

387. MAR08939, EC 6.2.1.-
   Na+ [extracellular] + palmitate [extracellular] → Na+ [cytosol] + palmitate [cytosol]
   Genes: SLC27A6 or SLC27A1 or SLC27A3 or SLC27A4 Closed in the default model.

388. Transport of Hexadecanoate
   ATP [cytosol] + CoA [cytosol] + palmitate [extracellular] → AMP [cytosol] + palmitoyl-CoA [cytosol] + PPi [cytosol]
   Genes: SLC27A4
   Evidence: PMID 10518211, 20086080, 12856180, 26635907 Closed in the default model.

389. MAR03011
   ATP [cytosol] + H2O [cytosol] + palmitoyl-CoA [cytosol] → ADP [cytosol] + H+ [cytosol] + palmitoyl-CoA [peroxisome] + Pi [cytosol]
   Genes: IDH3G or PDZD4 or ABCD1 or SLC6A8 or PNCK or DUSP9 or SSR4 or SRPK3 or BCAP31 or PLXNB3 or L1CAM
   Evidence: PMID 18619829 Closed in the default model.

390. Fatty Acid Intracellular Transport
   palmitoyl-CoA [cytosol] ⇌ palmitoyl-CoA [peroxisome]

391. Transport of Palmitoyl Coenzyme A
   2 palmitoyl-CoA [cytosol] ⇌ 2 palmitoyl-CoA [endoplasmic reticulum]
   Genes: FABP1
   Evidence: PMID 9555061, 18511927, 9054409, 9082452, 19019918

392. MAR06124
   arachidonate [extracellular] + HCO3- [cytosol] + S-glutathionyl-2-4-dinitrobenzene [cytosol] → arachidonate [cytosol] + HCO3- [extracellular] + S-glutathionyl-2-4-dinitrobenzene [extracellular]
   Genes: SLCO1B1
   Evidence: PMID 14579113, 11076396 Closed in the default model.

393. MAR06125
   arachidonate [extracellular] + HCO3- [cytosol] + S-glutathionyl-ethacrynic acid [cytosol] → arachidonate [cytosol] + HCO3- [extracellular] + S-glutathionyl-ethacrynic acid [extracellular]
   Genes: SLCO1B1
   Evidence: PMID 14579113, 11076396 Closed in the default model.

394. MAR06218
   arachidonate [extracellular] + GSH [cytosol] + HCO3- [cytosol] → arachidonate [cytosol] + GSH [extracellular] + HCO3- [extracellular]
   Genes: SLCO2A1
   Evidence: PMID 11076394, 11076396, 14579113 Closed in the default model.

395. MAR08943, EC 6.2.1.-
   arachidonate [extracellular] + Na+ [extracellular] → arachidonate [cytosol] + Na+ [cytosol]
   Genes: SLC27A6 or SLC27A1 or SLC27A3 or SLC27A4 Closed in the default model.

396. Arachidonate (N-C18:1) Transport by FATP
   arachidonate [extracellular] + ATP [cytosol] + CoA [cytosol] → AMP [cytosol] + arachidonyl-CoA [cytosol] + PPi [cytosol]
   Genes: SLC27A1 or SLC27A4 Closed in the default model.

397. MAR03014
   arachidonyl-CoA [cytosol] + ATP [cytosol] + H2O [cytosol] → ADP [cytosol] + arachidonyl-CoA [peroxisome] + H+ [cytosol] + Pi [cytosol]
   Genes: IDH3G or PDZD4 or ABCD1 or SLC6A8 or PNCK or DUSP9 or SSR4 or SRPK3 or BCAP31 or PLXNB3 or L1CAM
   Evidence: PMID 18619829 Closed in the default model.

398. Fatty Acid Intracellular Transport, EC 2.3.1.21
   arachidonyl-CoA [cytosol] → arachidonyl-CoA [peroxisome] Closed in the default model.

399. MAR06130
   estrone 3-sulfate [extracellular] + glutathionyl-leukotriene C4 [cytosol] + HCO3- [cytosol] → estrone 3-sulfate [cytosol] + glutathionyl-leukotriene C4 [extracellular] + HCO3- [extracellular]
   Genes: SLCO1B1
   Evidence: PMID 14579113, 11076396 Closed in the default model.

400. MAR07944
   estrone 3-sulfate [cytosol] → estrone 3-sulfate [endoplasmic reticulum] Closed in the default model.

401. Estrone-Sulphate Transport by ABCa11
   ATP [cytosol] + estrone 3-sulfate [cytosol] + H2O [cytosol] → ADP [cytosol] + estrone 3-sulfate [extracellular] + H+ [cytosol] + Pi [cytosol]
   Genes: ABCC11

402. MAR06129
   estrone 3-sulfate [extracellular] + HCO3- [cytosol] → estrone 3-sulfate [cytosol] + HCO3- [extracellular]
   Genes: SLCO1A2 or SLCO4A1 or SLCO1B3 or SLCO1B1 or SLCO2B1 or SLCO1C1 or SLCO3A1 Closed in the default model.

403. MAR06131
   estrone 3-sulfate [extracellular] + HCO3- [cytosol] + S-glutathionyl-2-4-dinitrobenzene [cytosol] → estrone 3-sulfate [cytosol] + HCO3- [extracellular] + S-glutathionyl-2-4-dinitrobenzene [extracellular]
   Genes: SLCO1B1
   Evidence: PMID 14579113, 11076396 Closed in the default model.

404. MAR06132
   estrone 3-sulfate [extracellular] + HCO3- [cytosol] + S-glutathionyl-ethacrynic acid [cytosol] → estrone 3-sulfate [cytosol] + HCO3- [extracellular] + S-glutathionyl-ethacrynic acid [extracellular]
   Genes: SLCO1B1
   Evidence: PMID 14579113, 11076396 Closed in the default model.

405. MAR06248
   estrone 3-sulfate [extracellular] → estrone 3-sulfate [cytosol]
   Genes: SLCO2B1
   Evidence: PMID 12883891, 12856180, 11023036, 1554704, 18021224, 4553030, 793184, 8725559, 8781017, 12739169 Closed in the default model.

406. MAR07946
   estrone 3-sulfate [extracellular] + 2 Na+ [extracellular] → estrone 3-sulfate [cytosol] + 2 Na+ [cytosol]
   Genes: SLC10A1 or SLC10A2 Closed in the default model.

407. Estrone-Sulphate Transport by ABCa8
   ATP [cytosol] + estrone 3-sulfate [extracellular] + H2O [cytosol] → ADP [cytosol] + estrone 3-sulfate [cytosol] + H+ [cytosol] + Pi [cytosol]
   Genes: ABCA8 Closed in the default model.

408. MAR06133
   dehydroepiandrosterone sulfate [extracellular] + glutathionyl-leukotriene C4 [cytosol] + HCO3- [cytosol] → dehydroepiandrosterone sulfate [cytosol] + glutathionyl-leukotriene C4 [extracellular] + HCO3- [extracellular]
   Genes: SLCO1B1
   Evidence: PMID 14579113, 11076396 Closed in the default model.

409. MAR07951
   dehydroepiandrosterone sulfate [cytosol] → dehydroepiandrosterone sulfate [endoplasmic reticulum] Closed in the default model.

410. Dhea Transport by ABCa11
   ATP [cytosol] + dehydroepiandrosterone sulfate [cytosol] + H2O [cytosol] → ADP [cytosol] + dehydroepiandrosterone sulfate [extracellular] + H+ [cytosol] + Pi [cytosol]
   Genes: ABCC11

411. MAR06134
   dehydroepiandrosterone sulfate [extracellular] + HCO3- [cytosol] + S-glutathionyl-2-4-dinitrobenzene [cytosol] → dehydroepiandrosterone sulfate [cytosol] + HCO3- [extracellular] + S-glutathionyl-2-4-dinitrobenzene [extracellular]
   Genes: SLCO1B1
   Evidence: PMID 14579113, 11076396 Closed in the default model.

412. MAR06135
   dehydroepiandrosterone sulfate [extracellular] + HCO3- [cytosol] + S-glutathionyl-ethacrynic acid [cytosol] → dehydroepiandrosterone sulfate [cytosol] + HCO3- [extracellular] + S-glutathionyl-ethacrynic acid [extracellular]
   Genes: SLCO1B1
   Evidence: PMID 14579113, 11076396 Closed in the default model.

413. MAR06249
   dehydroepiandrosterone sulfate [extracellular] → dehydroepiandrosterone sulfate [cytosol]
   Genes: ABCC11 or SLCO2B1
   Evidence: PMID 12883891, 12856180, 11023036, 1554704, 18021224, 4553030, 793184, 8725559, 8781017, 12739169 Closed in the default model.

414. MAR08847
   dehydroepiandrosterone sulfate [extracellular] + HCO3- [cytosol] → dehydroepiandrosterone sulfate [cytosol] + HCO3- [extracellular]
   Genes: SLCO1A2 or SLCO1B3 or SLCO1B1 or SLCO2B1 Closed in the default model.

415. MAR06139
   glutathionyl-leukotriene C4 [cytosol] + HCO3- [cytosol] + LTD4 [extracellular] → glutathionyl-leukotriene C4 [extracellular] + HCO3- [extracellular] + LTD4 [cytosol]
   Genes: SLCO1B1
   Evidence: PMID 14579113, 11076396 Closed in the default model.

416. MAR06251
   LTD4 [cytosol] ⇌ LTD4 [extracellular]
   Evidence: PMID 12883891, 12856180, 11023036, 1554704, 18021224, 4553030, 793184, 8725559, 8781017, 12739169

417. MAR06140
   HCO3- [cytosol] + LTD4 [extracellular] + S-glutathionyl-2-4-dinitrobenzene [cytosol] → HCO3- [extracellular] + LTD4 [cytosol] + S-glutathionyl-2-4-dinitrobenzene [extracellular]
   Genes: SLCO1B1
   Evidence: PMID 14579113, 11076396 Closed in the default model.

418. MAR08553
   LTD4 [cytosol] → LTD4 [endoplasmic reticulum] Closed in the default model.

419. MAR06141
   HCO3- [cytosol] + LTD4 [extracellular] + S-glutathionyl-ethacrynic acid [cytosol] → HCO3- [extracellular] + LTD4 [cytosol] + S-glutathionyl-ethacrynic acid [extracellular]
   Genes: SLCO1B1
   Evidence: PMID 14579113, 11076396 Closed in the default model.

420. MAR06219
   GSH [cytosol] + HCO3- [cytosol] + LTD4 [extracellular] → GSH [extracellular] + HCO3- [extracellular] + LTD4 [cytosol]
   Genes: SLCO2A1
   Evidence: PMID 11076394, 11076396, 14579113 Closed in the default model.

421. MAR06145
   glutathionyl-leukotriene C4 [cytosol] + HCO3- [cytosol] + thromboxane B2 [extracellular] → glutathionyl-leukotriene C4 [extracellular] + HCO3- [extracellular] + thromboxane B2 [cytosol]
   Genes: SLCO1B1
   Evidence: PMID 14579113, 11076396 Closed in the default model.

422. MAR06253
   thromboxane B2 [cytosol] ⇌ thromboxane B2 [extracellular]
   Genes: SLC22A10
   Evidence: PMID 12883891, 12856180, 11023036, 1554704, 18021224, 4553030, 793184, 8725559, 8781017, 12739169

423. MAR06105
   GSH [cytosol] + HCO3- [cytosol] + thromboxane B2 [extracellular] → GSH [extracellular] + HCO3- [extracellular] + thromboxane B2 [cytosol]
   Genes: SLCO1B1
   Evidence: PMID 11076394, 11076396, 14579113 Closed in the default model.

424. Transport of Thromboxane B2
   thromboxane B2 [cytosol] → thromboxane B2 [endoplasmic reticulum] Closed in the default model.

425. Transport of Thromboxane B2
   ATP [cytosol] + H2O [cytosol] + thromboxane B2 [cytosol] → ADP [cytosol] + H+ [cytosol] + Pi [cytosol] + thromboxane B2 [extracellular]
   Evidence: PMID 15070098 Closed in the default model.

426. MAR06146
   HCO3- [cytosol] + S-glutathionyl-2-4-dinitrobenzene [cytosol] + thromboxane B2 [extracellular] → HCO3- [extracellular] + S-glutathionyl-2-4-dinitrobenzene [extracellular] + thromboxane B2 [cytosol]
   Genes: SLCO1B1
   Evidence: PMID 14579113, 11076396 Closed in the default model.

427. MAR06147
   HCO3- [cytosol] + S-glutathionyl-ethacrynic acid [cytosol] + thromboxane B2 [extracellular] → HCO3- [extracellular] + S-glutathionyl-ethacrynic acid [extracellular] + thromboxane B2 [cytosol]
   Genes: SLCO1B1
   Evidence: PMID 14579113, 11076396 Closed in the default model.

428. MAR06148
   glutathionyl-leukotriene C4 [cytosol] + HCO3- [cytosol] + leukotriene A4 [extracellular] → glutathionyl-leukotriene C4 [extracellular] + HCO3- [extracellular] + leukotriene A4 [cytosol]
   Genes: SLCO1B1
   Evidence: PMID 14579113, 11076396 Closed in the default model.

429. MAR06254
   leukotriene A4 [cytosol] → leukotriene A4 [extracellular]
   Genes: SLC22A10
   Evidence: PMID 12883891, 12856180, 11023036, 1554704, 18021224, 4553030, 793184, 8725559, 8781017, 12739169 Closed in the default model.

430. MAR06149
   HCO3- [cytosol] + leukotriene A4 [extracellular] + S-glutathionyl-2-4-dinitrobenzene [cytosol] → HCO3- [extracellular] + leukotriene A4 [cytosol] + S-glutathionyl-2-4-dinitrobenzene [extracellular]
   Genes: SLCO1B1
   Evidence: PMID 14579113, 11076396 Closed in the default model.

431. MAR01094
   leukotriene A4 [cytosol] ⇌ leukotriene A4 [nucleus]

432. MAR08914
   leukotriene A4 [cytosol] → leukotriene A4 [endoplasmic reticulum] Closed in the default model.

433. MAR06150
   HCO3- [cytosol] + leukotriene A4 [extracellular] + S-glutathionyl-ethacrynic acid [cytosol] → HCO3- [extracellular] + leukotriene A4 [cytosol] + S-glutathionyl-ethacrynic acid [extracellular]
   Genes: SLCO1B1
   Evidence: PMID 14579113, 11076396 Closed in the default model.

434. MAR06221
   GSH [cytosol] + HCO3- [cytosol] + leukotriene A4 [extracellular] → GSH [extracellular] + HCO3- [extracellular] + leukotriene A4 [cytosol]
   Genes: SLCO2A1
   Evidence: PMID 11076394, 11076396, 14579113 Closed in the default model.

435. MAR06151
   glutathionyl-leukotriene C4 [cytosol] + HCO3- [cytosol] + leukotriene B4 [extracellular] → glutathionyl-leukotriene C4 [extracellular] + HCO3- [extracellular] + leukotriene B4 [cytosol]
   Genes: SLCO1B1
   Evidence: PMID 14579113, 11076396 Closed in the default model.

436. MAR06255
   leukotriene B4 [cytosol] ⇌ leukotriene B4 [extracellular]
   Genes: SLC22A10
   Evidence: PMID 12883891, 12856180, 11023036, 1554704, 18021224, 4553030, 793184, 8725559, 8781017, 12739169

437. MAR06152
   HCO3- [cytosol] + leukotriene B4 [extracellular] + S-glutathionyl-2-4-dinitrobenzene [cytosol] → HCO3- [extracellular] + leukotriene B4 [cytosol] + S-glutathionyl-2-4-dinitrobenzene [extracellular]
   Genes: SLCO1B1
   Evidence: PMID 14579113, 11076396 Closed in the default model.

438. MAR01104
   leukotriene B4 [cytosol] ⇌ leukotriene B4 [peroxisome]

439. MAR08915
   leukotriene B4 [cytosol] ⇌ leukotriene B4 [endoplasmic reticulum]

440. MAR06153
   HCO3- [cytosol] + leukotriene B4 [extracellular] + S-glutathionyl-ethacrynic acid [cytosol] → HCO3- [extracellular] + leukotriene B4 [cytosol] + S-glutathionyl-ethacrynic acid [extracellular]
   Genes: SLCO1B1
   Evidence: PMID 14579113, 11076396 Closed in the default model.

441. MAR06222
   GSH [cytosol] + HCO3- [cytosol] + leukotriene B4 [extracellular] → GSH [extracellular] + HCO3- [extracellular] + leukotriene B4 [cytosol]
   Genes: SLCO2A1
   Evidence: PMID 11076394, 11076396, 14579113 Closed in the default model.

442. MAR06154
   glutathionyl-leukotriene C4 [cytosol] + HCO3- [cytosol] + leukotriene E4 [extracellular] → glutathionyl-leukotriene C4 [extracellular] + HCO3- [extracellular] + leukotriene E4 [cytosol]
   Genes: SLCO1B1
   Evidence: PMID 14579113, 11076396 Closed in the default model.

443. MAR01086
   leukotriene E4 [cytosol] ⇌ leukotriene E4 [extracellular]
   Genes: SLC22A10
   Evidence: PMID 12883891, 12856180, 11023036, 1554704, 18021224, 4553030, 793184, 8725559, 8781017, 12739169

444. MAR06106
   GSH [cytosol] + HCO3- [cytosol] + leukotriene E4 [extracellular] → GSH [extracellular] + HCO3- [extracellular] + leukotriene E4 [cytosol]
   Genes: SLCO1B1
   Evidence: PMID 11076394, 11076396, 14579113 Closed in the default model.

445. MAR01286
   leukotriene E4 [cytosol] → leukotriene E4 [peroxisome]

446. MAR01089
   leukotriene E4 [cytosol] ⇌ leukotriene E4 [nucleus]

447. MAR06155
   HCO3- [cytosol] + leukotriene E4 [extracellular] + S-glutathionyl-2-4-dinitrobenzene [cytosol] → HCO3- [extracellular] + leukotriene E4 [cytosol] + S-glutathionyl-2-4-dinitrobenzene [extracellular]
   Genes: SLCO1B1
   Evidence: PMID 14579113, 11076396 Closed in the default model.

448. MAR06156
   HCO3- [cytosol] + leukotriene E4 [extracellular] + S-glutathionyl-ethacrynic acid [cytosol] → HCO3- [extracellular] + leukotriene E4 [cytosol] + S-glutathionyl-ethacrynic acid [extracellular]
   Genes: SLCO1B1
   Evidence: PMID 14579113, 11076396 Closed in the default model.

449. MAR06157
   glutathionyl-leukotriene C4 [cytosol] + HCO3- [cytosol] + leukotriene F4 [extracellular] → glutathionyl-leukotriene C4 [extracellular] + HCO3- [extracellular] + leukotriene F4 [cytosol]
   Genes: SLCO1B1
   Evidence: PMID 14579113, 11076396 Closed in the default model.

450. MAR06256
   leukotriene F4 [cytosol] ⇌ leukotriene F4 [extracellular]
   Genes: SLC22A10
   Evidence: PMID 12883891, 12856180, 11023036, 1554704, 18021224, 4553030, 793184, 8725559, 8781017, 12739169

451. MAR06158
   HCO3- [cytosol] + leukotriene F4 [extracellular] + S-glutathionyl-2-4-dinitrobenzene [cytosol] → HCO3- [extracellular] + leukotriene F4 [cytosol] + S-glutathionyl-2-4-dinitrobenzene [extracellular]
   Genes: SLCO1B1
   Evidence: PMID 14579113, 11076396 Closed in the default model.

452. MAR06159
   HCO3- [cytosol] + leukotriene F4 [extracellular] + S-glutathionyl-ethacrynic acid [cytosol] → HCO3- [extracellular] + leukotriene F4 [cytosol] + S-glutathionyl-ethacrynic acid [extracellular]
   Genes: SLCO1B1
   Evidence: PMID 14579113, 11076396 Closed in the default model.

453. MAR06223
   GSH [cytosol] + HCO3- [cytosol] + leukotriene F4 [extracellular] → GSH [extracellular] + HCO3- [extracellular] + leukotriene F4 [cytosol]
   Genes: SLCO2A1
   Evidence: PMID 11076394, 11076396, 14579113 Closed in the default model.

454. MAR06160
   bilirubin-monoglucuronoside [extracellular] + glutathionyl-leukotriene C4 [cytosol] + HCO3- [cytosol] → bilirubin-monoglucuronoside [cytosol] + glutathionyl-leukotriene C4 [extracellular] + HCO3- [extracellular]
   Genes: SLCO1B1
   Evidence: PMID 14579113, 11076396 Closed in the default model.

455. MAR06258
   bilirubin-monoglucuronoside [cytosol] → bilirubin-monoglucuronoside [extracellular]
   Genes: SLC22A10
   Evidence: PMID 12883891, 12856180, 11023036, 1554704, 18021224, 4553030, 793184, 8725559, 8781017, 12739169 Closed in the default model.

456. MAR06107
   bilirubin-monoglucuronoside [extracellular] + GSH [cytosol] + HCO3- [cytosol] → bilirubin-monoglucuronoside [cytosol] + GSH [extracellular] + HCO3- [extracellular]
   Genes: SLCO1B1
   Evidence: PMID 11076394, 11076396, 14579113 Closed in the default model.

457. MAR08633
   ATP [cytosol] + bilirubin-monoglucuronoside [cytosol] + H2O [cytosol] → ADP [cytosol] + bilirubin-monoglucuronoside [extracellular] + H+ [cytosol] + Pi [cytosol]
   Genes: ABCC1 Closed in the default model.

458. MAR06161
   bilirubin-monoglucuronoside [extracellular] + HCO3- [cytosol] + S-glutathionyl-2-4-dinitrobenzene [cytosol] → bilirubin-monoglucuronoside [cytosol] + HCO3- [extracellular] + S-glutathionyl-2-4-dinitrobenzene [extracellular]
   Genes: SLCO1B1
   Evidence: PMID 14579113, 11076396 Closed in the default model.

459. Glucuronidated Compound Transport
   bilirubin-monoglucuronoside [cytosol] → bilirubin-monoglucuronoside [endoplasmic reticulum] Closed in the default model.

460. MAR01897
   ATP [endoplasmic reticulum] + bilirubin-monoglucuronoside [endoplasmic reticulum] + H2O [endoplasmic reticulum] → ADP [endoplasmic reticulum] + bilirubin-monoglucuronoside [extracellular] + H+ [endoplasmic reticulum] + Pi [endoplasmic reticulum]
   Genes: ABCC2 or ABCC1
   Evidence: PMID 16983557, 16847695 Closed in the default model.

461. MAR06162
   bilirubin-monoglucuronoside [extracellular] + HCO3- [cytosol] + S-glutathionyl-ethacrynic acid [cytosol] → bilirubin-monoglucuronoside [cytosol] + HCO3- [extracellular] + S-glutathionyl-ethacrynic acid [extracellular]
   Genes: SLCO1B1
   Evidence: PMID 14579113, 11076396 Closed in the default model.

462. MAR08632
   bilirubin-monoglucuronoside [extracellular] + HCO3- [cytosol] → bilirubin-monoglucuronoside [cytosol] + HCO3- [extracellular]
   Genes: SLCO1B3 or SLCO1B1 Closed in the default model.

463. MAR06163
   glutathionyl-leukotriene C4 [cytosol] + HCO3- [cytosol] + prostaglandin A1 [extracellular] → glutathionyl-leukotriene C4 [extracellular] + HCO3- [extracellular] + prostaglandin A1 [cytosol]
   Genes: SLCO1B1
   Evidence: PMID 14579113, 11076396 Closed in the default model.

464. MAR06259
   prostaglandin A1 [cytosol] ⇌ prostaglandin A1 [extracellular]
   Genes: SLC22A10
   Evidence: PMID 12883891, 12856180, 11023036, 1554704, 18021224, 4553030, 793184, 8725559, 8781017, 12739169

465. MAR06164
   HCO3- [cytosol] + prostaglandin A1 [extracellular] + S-glutathionyl-2-4-dinitrobenzene [cytosol] → HCO3- [extracellular] + prostaglandin A1 [cytosol] + S-glutathionyl-2-4-dinitrobenzene [extracellular]
   Genes: SLCO1B1
   Evidence: PMID 14579113, 11076396 Closed in the default model.

466. MAR06165
   HCO3- [cytosol] + prostaglandin A1 [extracellular] + S-glutathionyl-ethacrynic acid [cytosol] → HCO3- [extracellular] + prostaglandin A1 [cytosol] + S-glutathionyl-ethacrynic acid [extracellular]
   Genes: SLCO1B1
   Evidence: PMID 14579113, 11076396 Closed in the default model.

467. MAR06224
   GSH [cytosol] + HCO3- [cytosol] + prostaglandin A1 [extracellular] → GSH [extracellular] + HCO3- [extracellular] + prostaglandin A1 [cytosol]
   Genes: SLCO2A1
   Evidence: PMID 11076394, 11076396, 14579113 Closed in the default model.

468. MAR06166
   glutathionyl-leukotriene C4 [cytosol] + HCO3- [cytosol] + prostaglandin A2 [extracellular] → glutathionyl-leukotriene C4 [extracellular] + HCO3- [extracellular] + prostaglandin A2 [cytosol]
   Genes: SLCO1B1
   Evidence: PMID 14579113, 11076396 Closed in the default model.

469. MAR06260
   prostaglandin A2 [cytosol] ⇌ prostaglandin A2 [extracellular]
   Evidence: PMID 12883891, 12856180, 11023036, 1554704, 18021224, 4553030, 793184, 8725559, 8781017, 12739169

470. MAR06167
   HCO3- [cytosol] + prostaglandin A2 [extracellular] + S-glutathionyl-2-4-dinitrobenzene [cytosol] → HCO3- [extracellular] + prostaglandin A2 [cytosol] + S-glutathionyl-2-4-dinitrobenzene [extracellular]
   Genes: SLCO1B1
   Evidence: PMID 14579113, 11076396 Closed in the default model.

471. Transport of Prostaglandin A2, Lactate Antiport
   L-lactate [extracellular] + prostaglandin A2 [cytosol] → L-lactate [cytosol] + prostaglandin A2 [extracellular]
   Evidence: PMID 11997326 Closed in the default model.

472. MAR06018
   L-lactate [cytosol] + pyruvate [extracellular] → L-lactate [extracellular] + pyruvate [cytosol]
   Genes: SLC16A8 or SLC16A6 or SLC16A7 or SLC16A3 or SLC16A1 or SLC16A4 or SLC16A5
   Evidence: PMID 12739169 Closed in the default model.

473. MAR05998
   H+ [extracellular] + L-lactate [extracellular] → H+ [cytosol] + L-lactate [cytosol]
   Genes: SLC16A8 or SLC16A6 or SLC16A7 or SLC16A3 or SLC16A1 or SLC16A4 or SLC16A5
   Evidence: PMID 12739169, 18305372 Closed in the default model.

474. MAR06042
   L-lactate [cytosol] + propanoate [extracellular] → L-lactate [extracellular] + propanoate [cytosol]
   Genes: SLC16A8 or SLC16A6 or SLC16A7 or SLC16A3 or SLC16A1 or SLC16A4 or SLC16A5
   Evidence: PMID 12739169 Closed in the default model.